A KEGG organism pathway
Organism: Candidatus Karelsulcia muelleri ML (Prokaryotes > Bacteria > Bacteroidota > Karelsulcia)
The steps and any description are KEGG's general ones. This genome's genes are matched to them by orthology.

Reactions:
- LL-2,6-Diaminoheptanedioate <=> meso-2,6-Diaminoheptanedioate (R02735, EC 5.1.1.7). Catalysed by diaminopimelate epimerase: dapF (SMML_v1c01750).
- meso-2,6-Diaminoheptanedioate => L-Lysine. meso-2,6-Diaminoheptanedioate <=> L-Lysine + CO2 (R00451, EC 4.1.1.20). Catalysed by diaminopimelate decarboxylase: lysA (SMML_v1c00860).

Compounds on the reference map, across all species:
Pyruvate; L-Glutamate; 2-Oxoglutarate; Oxaloacetate; Glycine; L-Alanine; L-Lysine; L-Aspartate; L-Arginine; L-Glutamine; L-Serine; L-Methionine; L-Ornithine; L-Phenylalanine; Acetaldehyde; L-Cysteine; D-Alanine; Putrescine; L-Histidine; L-Proline; Phenylpyruvate; L-Threonine; D-Glutamate; D-Aspartate; 5-Aminopentanoate; 2,5-Dioxopentanoate; D-Ornithine; N-Acetyl-L-glutamate; LL-2,6-Diaminoheptanedioate; meso-2,6-Diaminoheptanedioate; UDP-N-acetylmuramoyl-L-alanyl-D-glutamate; D-Lysine; D-Serine; D-Proline; D-Arginine; D-Cysteine; D-Glutamine; D-Threonine; D-Methionine; D-Alanyl-D-alanine; 5-Amino-2-oxopentanoic acid; Hydroxyproline; 4-Methylthio-2-oxobutanoic acid; Bacitracin; Cadaverine; D-Lombricine; 5-Oxo-D-proline; D-Phenylalanine; N-Phospho-D-lombricine; 6-Amino-2-oxohexanoate; 2-Amino-4-oxopentanoic acid; cis-4-Hydroxy-D-proline; 1-Pyrroline-2-carboxylate; 5-Guanidino-2-oxopentanoate; 5-D-Glutamyl-D-glutamyl-peptide; (2R,4S)-2,4-Diaminopentanoate; O-D-Alanyl-poly(ribitol phosphate); 1-Pyrroline-4-hydroxy-2-carboxylate; D-Alanyl-alanyl-poly(glycerolphosphate); (2R,5S)-2,5-Diaminohexanoate; N-Acetyl-D-phenylalanine; 2-Amino-5-oxohexanoate; Linatine; 2-Oxo-4-hydroxy-5-aminovalerate; Pyrrole-2-carboxylate; D-Histidine; Staphylopine; (2S)-2-Amino-4-{[(1R)-1-carboxy-2-(1H-imidazol-4-yl)ethyl]amino}butanoate; N-Acetyl-D-glutamate

This pathway is D-Amino acid metabolism - Candidatus Karelsulcia muelleri ML.
KEGG pathway smum00470
Class: Metabolism > Metabolism of other amino acids

Related pathways:
- Glycolysis / Gluconeogenesis; Citrate cycle (TCA cycle); Alanine, aspartate and glutamate metabolism; Glycine, serine and threonine metabolism; Cysteine and methionine metabolism; Lysine biosynthesis; Lysine degradation; Pyruvate metabolism
